Metabolic pathways - Streptomyces anulatus (part 8 of 9)
KEGG pathway sanl01100
Organism: Streptomyces anulatus (Prokaryotes > Bacteria > Actinomycetota > Streptomyces)
Genes are placed on KEGG's reference pathway by orthology. The organism may not use every step.
Only part of this genome's gene assignments is listed here.

Further reactions
Undecaprenyl-diphospho-N-acetylmuramoyl-L-alanyl-D-glutamyl-meso-2,6-diaminopimeloyl-D-alanyl-D-alanine <=> Undecaprenyl-diphospho-N-acetylmuramoyl-(N-acetylglucosamine)-L-alanyl-D-glutamyl-meso-2,6-diaminopimeloyl-D-alanyl-D-alanine. Undecaprenyl-diphospho-N-acetylmuramoyl-L-alanyl-D-glutamyl-meso-2,6-diaminopimeloyl-D-alanyl-D-alanine + UDP-N-acetyl-alpha-D-glucosamine <=> Undecaprenyl-diphospho-N-acetylmuramoyl-(N-acetylglucosamine)-L-alanyl-D-glutamyl-meso-2,6-diaminopimeloyl-D-alanyl-D-alanine + UDP (R05032, EC 2.4.1.227). Catalysed by UDP-N-acetylglucosamine--N-acetylmuramyl-(pentapeptide) pyrophosphoryl-undecaprenol N-acetylglucosamine transferase: murG (KZO11_07970).
Sucrose <=> D-Glucose + D-Fructose. Sucrose + H2O <=> D-Fructose + D-Glucose (R00801, EC 3.2.1.20, 3.2.1.26). Catalysed by alpha-glucosidase: KZO11_00360, KZO11_04390, KZO11_08660; beta-fructofuranosidase: KZO11_01660.
UDP-glucose <=> alpha,alpha'-Trehalose 6-phosphate. UDP-glucose + alpha-D-Glucose 6-phosphate <=> UDP + alpha,alpha'-Trehalose 6-phosphate (R02737, EC 2.4.1.15). Catalysed by trehalose 6-phosphate synthase: KZO11_20530.
alpha,alpha'-Trehalose 6-phosphate <=> alpha,alpha-Trehalose. alpha,alpha'-Trehalose 6-phosphate + H2O <=> alpha,alpha-Trehalose + Orthophosphate (R02778, EC 3.1.3.12). Catalysed by trehalose 6-phosphate phosphatase: otsB (KZO11_20525).
Cellulose <=> Cellobiose. Cellulose + H2O <=> Cellulose + Cellobiose (R02886, EC 3.2.1.91). Catalysed by cellulose 1,4-beta-cellobiosidase: KZO11_00125.
Cellobiose <=> D-Glucose. Cellobiose + H2O <=> 2 D-Glucose (R00306, EC 3.2.1.21). Catalysed by beta-glucosidase: KZO11_21100, KZO11_27135; beta-glucosidase: KZO11_12045, KZO11_20640, KZO11_24755, KZO11_27130, KZO11_30195, KZO11_34745, KZO11_35805.
Cellulose <=> Cellodextrin. Cellulose + H2O <=> Cellulose + Cellodextrin (R11307, EC 3.2.1.4). Catalysed by endoglucanase: KZO11_12290, KZO11_24650, KZO11_26400, KZO11_30660.
Cellodextrin <=> Cellobiose. Cellodextrin + (n-2) H2O <=> (n-2) D-Glucose + Cellobiose (R02887, EC 3.2.1.21). Catalysed by beta-glucosidase: KZO11_21100, KZO11_27135; beta-glucosidase: KZO11_12045, KZO11_20640, KZO11_24755, KZO11_27130, KZO11_30195, KZO11_34745, KZO11_35805.
Cellodextrin <=> Cellobiose (R11308, EC 3.2.1.4, 3.2.1.91). Catalysed by endoglucanase: KZO11_12290, KZO11_24650, KZO11_26400, KZO11_30660; cellulose 1,4-beta-cellobiosidase: KZO11_00125.
beta-D-Glucoside <=> D-Glucose. beta-D-Glucoside + H2O <=> D-Glucose + ROH (R03527, EC 3.2.1.21). Catalysed by beta-glucosidase: KZO11_21100, KZO11_27135; beta-glucosidase: KZO11_12045, KZO11_20640, KZO11_24755, KZO11_27130, KZO11_30195, KZO11_34745, KZO11_35805.
D-Glucuronolactone <=> D-Glucarate. D-Glucuronolactone + NAD+ + 2 H2O <=> D-Glucarate + NADH + H+ (R02957, EC 1.2.1.3). Catalysed by aldehyde dehydrogenase (NAD+): KZO11_04680, KZO11_06005, KZO11_09260, KZO11_15580, KZO11_23695.
D-Glucarate <=> 5-Dehydro-4-deoxy-D-glucarate. D-Glucarate <=> 5-Dehydro-4-deoxy-D-glucarate + H2O (R02752, EC 4.2.1.40). Catalysed by glucarate dehydratase: KZO11_05885.
5-Dehydro-4-deoxy-D-glucarate <=> 2,5-Dioxopentanoate. 5-Dehydro-4-deoxy-D-glucarate <=> 2,5-Dioxopentanoate + H2O + CO2 (R02279, EC 4.2.1.41). Catalysed by 5-dehydro-4-deoxyglucarate dehydratase: KZO11_06945.
D-Glucarate <=> 2-Dehydro-3-deoxy-D-glucarate. D-Glucarate <=> 2-Dehydro-3-deoxy-D-glucarate + H2O (R08056, EC 4.2.1.40). Catalysed by glucarate dehydratase: KZO11_05885.
L-Xylulose <=> L-Xylulose 1-phosphate. ATP + L-Xylulose <=> ADP + L-Xylulose 1-phosphate (R01902, EC 2.7.1.5). Catalysed by rhamnulokinase: KZO11_35935.
L-Arabinose <=> L-Ribulose (R01761, EC 5.3.1.4). Catalysed by L-arabinose isomerase: araA (KZO11_03105).
O-Succinyl-L-homoserine <=> 2-Oxobutanoate. O-Succinyl-L-homoserine + H2O <=> 2-Oxobutanoate + Succinate + Ammonia (R00999, EC 2.5.1.48). Catalysed by cystathionine gamma-synthase: KZO11_23890.
O-Succinyl-L-homoserine <=> L-Homocysteine. O-Succinyl-L-homoserine + Hydrogen sulfide <=> L-Homocysteine + Succinate (R01288, EC 2.5.1.48). Catalysed by cystathionine gamma-synthase: KZO11_23890.
Indole-3-acetaldehyde <=> Indole-3-acetate. Indole-3-acetaldehyde + NAD+ + H2O <=> Indole-3-acetate + NADH + H+ (R02678, EC 1.2.1.3). Catalysed by aldehyde dehydrogenase (NAD+): KZO11_04680, KZO11_06005, KZO11_09260, KZO11_15580, KZO11_23695.
(Indol-3-yl)acetamide <=> Indole-3-acetate. (Indol-3-yl)acetamide + H2O <=> Indole-3-acetate + Ammonia (R03096, EC 3.5.1.4). Catalysed by amidase: KZO11_24160, KZO11_31280.
L-Formylkynurenine <=> Formylanthranilate. L-Formylkynurenine + H2O <=> Formylanthranilate + L-Alanine (R03936, EC 3.7.1.3). Catalysed by kynureninase: kynU, KZO11_29735.
Anthranilate <=> L-Kynurenine. L-Kynurenine + H2O <=> Anthranilate + L-Alanine (R00987, EC 3.7.1.3). Catalysed by kynureninase: kynU, KZO11_29735.
2-Aminophenol <=> 2-Aminophenoxazin-3-one. 4 2-Aminophenol + 3 Oxygen <=> 2 2-Aminophenoxazin-3-one + 6 H2O (R00074, EC 1.10.3.4). Catalysed by grixazone synthase / o-aminophenol oxidase: KZO11_14645; o-aminophenol oxidase: KZO11_36460.
3-Hydroxyanthranilate <=> Cinnavalininate. 2 3-Hydroxyanthranilate + 4 Oxygen <=> Cinnavalininate + 2 Superoxide + 2 Hydrogen peroxide + 2 H+ (R02670, EC 1.11.1.21, 1.11.1.6). Catalysed by catalase: KZO11_25355, KZO11_27220, KZO11_30750; catalase-peroxidase: katG.
Nicotinate D-ribonucleotide <=> Nicotinate. Nicotinate D-ribonucleotide + Diphosphate + ADP + Orthophosphate <=> Nicotinate + 5-Phospho-alpha-D-ribose 1-diphosphate + ATP + H2O + H+ (R01724, EC 6.3.4.21). Catalysed by nicotinate phosphoribosyltransferase: KZO11_12715.
Nicotinate <=> Nicotinamide. Nicotinamide + H2O <=> Nicotinate + Ammonia (R01268, EC 3.5.1.19). Catalysed by nicotinamidase/pyrazinamidase: KZO11_12720, KZO11_36675.
Nicotinate D-ribonucleotide <=> Deamino-NAD+. Deamino-NAD+ + H2O <=> AMP + Nicotinate D-ribonucleotide (R03004, EC 3.6.1.22). Catalysed by NAD+ diphosphatase: nudC (KZO11_25235).
Nicotinate D-ribonucleotide <=> Nicotinate D-ribonucleoside. Nicotinate D-ribonucleotide + H2O <=> Nicotinate D-ribonucleoside + Orthophosphate (R03346, EC 3.1.3.5). Catalysed by 5'-nucleotidase: KZO11_01950, KZO11_16260; 5'-nucleotidase: KZO11_12305.
Nicotinate D-ribonucleoside <=> Nicotinate. Nicotinate D-ribonucleoside + Orthophosphate <=> Nicotinate + alpha-D-Ribose 1-phosphate + H+ (R02295, EC 2.4.2.1). Catalysed by purine-nucleoside phosphorylase: KZO11_23715.
NAD+ <=> NADP+. ATP + NAD+ <=> ADP + NADP+ (R00104, EC 2.7.1.23). Catalysed by NAD+ kinase: KZO11_06425.
dGDP <=> dGTP. dGTP + Pyruvate <=> dGDP + Phosphoenolpyruvate (R01858, EC 2.7.1.40). Catalysed by pyruvate kinase: pyk.
dGDP <=> dGMP. ATP + dGMP <=> ADP + dGDP (R02090, EC 2.7.4.8). Catalysed by guanylate kinase: gmk.
dCDP <=> dCMP. ATP + dCMP <=> ADP + dCDP (R01665, EC 2.7.4.25). Catalysed by CMP/dCMP kinase: cmk.
Links Enzyme N6-(lipoyl)lysine + 4-Methyl-2-oxopentanoate and [Dihydrolipoyllysine-residue (2-methylpropanoyl)transferase] S-(3-methylbutanoyl)dihydrolipoyllysine. 4-Methyl-2-oxopentanoate + Enzyme N6-(lipoyl)lysine <=> [Dihydrolipoyllysine-residue (2-methylpropanoyl)transferase] S-(3-methylbutanoyl)dihydrolipoyllysine + CO2 (R01702, EC 1.2.4.4). Catalysed by 2-oxoisovalerate dehydrogenase E1 component subunit alpha: pdhA; 2-oxoisovalerate dehydrogenase E1 component subunit beta: KZO11_18375, KZO11_18460.
L-Alanine <=> Pyruvate. L-Alanine + NAD+ + H2O <=> Pyruvate + Ammonia + NADH + H+ (R00396, EC 1.4.1.1). Catalysed by alanine dehydrogenase: ald (KZO11_06375).
L-Alanine <=> L-Aspartate. L-Aspartate <=> L-Alanine + CO2 (R00397, EC 4.1.1.12). Catalysed by aspartate 4-decarboxylase: KZO11_12075.
L-Alanine <=> D-Alanine (R00401, EC 5.1.1.1). Catalysed by alanine racemase: alr (KZO11_22895).
L-Citrulline <=> L-Arginine. L-Arginine + H2O <=> L-Citrulline + Ammonia (R00552, EC 3.5.3.6). Catalysed by arginine deiminase: KZO11_10335, KZO11_29130.
4-Guanidinobutanamide <=> 4-Guanidinobutanoate. 4-Guanidinobutanamide + H2O <=> 4-Guanidinobutanoate + Ammonia (R03180, EC 3.5.1.4). Catalysed by amidase: KZO11_24160, KZO11_31280.
D-Arginine <=> 5-Guanidino-2-oxopentanoate. D-Arginine + H2O + Oxygen <=> 5-Guanidino-2-oxopentanoate + Ammonia + Hydrogen peroxide (R02923, EC 1.4.3.3). Catalysed by D-amino-acid oxidase: KZO11_32750.
Indole <=> L-Tryptophan. L-Serine + Indole <=> L-Tryptophan + H2O (R00674, EC 4.2.1.20). Catalysed by tryptophan synthase alpha chain: trpA; tryptophan synthase beta chain: trpB.
Pyridoxal phosphate <=> Pyridoxamine phosphate. Pyridoxamine phosphate + H2O + Oxygen <=> Pyridoxal phosphate + Ammonia + Hydrogen peroxide (R00277, EC 1.4.3.5). Catalysed by pyridoxamine 5'-phosphate oxidase: pdxH, KZO11_21750.
D-Gluconic acid <=> 6-Phospho-D-gluconate. ATP + D-Gluconic acid <=> ADP + 6-Phospho-D-gluconate (R01737, EC 2.7.1.12). Catalysed by gluconokinase: KZO11_05835.
O-Phospho-L-serine <=> S-Sulfo-L-cysteine. O-Phospho-L-serine + Thiosulfate <=> S-Sulfo-L-cysteine + Orthophosphate (R12092, EC 2.8.5.1). Catalysed by S-sulfo-L-cysteine synthase (3-phospho-L-serine-dependent): KZO11_01405.
3-[(3aS,4S,7aS)-7a-Methyl-1,5-dioxo-octahydro-1H-inden-4-yl]propanoate <=> 3-[(3aS,4S,7aS)-7a-Methyl-1,5-dioxo-octahydro-1H-inden-4-yl]propanoyl-CoA. ATP + 3-[(3aS,4S,7aS)-7a-Methyl-1,5-dioxo-octahydro-1H-inden-4-yl]propanoate + CoA <=> AMP + Diphosphate + 3-[(3aS,4S,7aS)-7a-Methyl-1,5-dioxo-octahydro-1H-inden-4-yl]propanoyl-CoA (R10769, EC 6.2.1.41). Catalysed by HIP---CoA ligase: KZO11_21820.
Thymine <=> Thymidine. Thymidine + Orthophosphate <=> Thymine + 2-Deoxy-D-ribose 1-phosphate (R01570, EC 2.4.2.4). Catalysed by thymidine phosphorylase: KZO11_23590.
Thymidine <=> dTMP. ATP + Thymidine <=> ADP + dTMP (R01567, EC 2.7.1.21). Catalysed by thymidine kinase: KZO11_28705.
Thymidine <=> dTMP. dTMP + H2O <=> Thymidine + Orthophosphate (R01569, EC 3.1.3.5). Catalysed by 5'-nucleotidase: KZO11_01950, KZO11_16260; 5'-nucleotidase: KZO11_12305.
7,8-Diaminononanoate <=> 8-Amino-7-(carboxyamino)nonanoate. 7,8-Diaminononanoate + CO2 <=> 8-Amino-7-(carboxyamino)nonanoate (R12933, EC 6.3.3.3). Catalysed by dethiobiotin synthetase: bioD.
3-Hydroxypimeloyl-CoA <=> 3-Oxopimeloyl-CoA. 3-Hydroxypimeloyl-CoA + NAD+ <=> 3-Oxopimeloyl-CoA + NADH + H+ (R05305, EC 1.1.1.35). Catalysed by 3-hydroxyacyl-CoA dehydrogenase / enoyl-CoA hydratase / 3-hydroxybutyryl-CoA epimerase: KZO11_32720.
3-Oxopimeloyl-CoA <=> Glutaryl-CoA. 3-Oxopimeloyl-CoA + CoA <=> Glutaryl-CoA + Acetyl-CoA (R05586, EC 2.3.1.16). Catalysed by acetyl-CoA acyltransferase: KZO11_07605, KZO11_09295, KZO11_09105, KZO11_29930.
Biotin <=> Biotinyl-5'-AMP. ATP + Biotin <=> Diphosphate + Biotinyl-5'-AMP (R01074, EC 6.3.4.15). Catalysed by BirA family transcriptional regulator, biotin operon repressor / biotin---[acetyl-CoA-carboxylase] ligase: KZO11_23765.
Biotinyl-5'-AMP <=> Holo-[carboxylase]. Biotinyl-5'-AMP + Apo-[carboxylase] <=> AMP + Holo-[carboxylase] (R05145, EC 6.3.4.15). Catalysed by BirA family transcriptional regulator, biotin operon repressor / biotin---[acetyl-CoA-carboxylase] ligase: KZO11_23765.
Urea <=> HCO3-. Urea + 2 H2O <=> HCO3- + 2 Ammonia (R13420, EC 3.5.1.5). Catalysed by urease subunit alpha: KZO11_03325, KZO11_03600, ureC (KZO11_04130), KZO11_37395; urease subunit beta: KZO11_03605, KZO11_04125, ureB (KZO11_37390); urease subunit gamma: KZO11_03610, KZO11_04115, KZO11_37385; urease subunit gamma/beta: ureA (KZO11_03330).
HCO3- <=> CO2. HCO3- + H+ <=> CO2 + H2O (R10092, EC 4.2.1.1). Catalysed by carbonic anhydrase: KZO11_01935, KZO11_01995, KZO11_08015, KZO11_37730.
alpha-Maltose 1-phosphate <=> Amylose. alpha-Maltose 1-phosphate + Amylose(n) <=> Orthophosphate + Amylose(n+2) (R09994, EC 2.4.99.16). Catalysed by starch synthase (maltosyl-transferring): KZO11_26530.
Starch <=> Dextrin. Starch <=> Dextrin + Maltose (R02112, EC 3.2.1.1). Catalysed by alpha-amylase: KZO11_08650, KZO11_24885; maltose alpha-D-glucosyltransferase / alpha-amylase: treS (KZO11_26525).
Maltodextrin <=> Maltose. Maltodextrin + H2O <=> Maltose (R11262, EC 3.2.1.1). Catalysed by alpha-amylase: KZO11_08650, KZO11_24885; maltose alpha-D-glucosyltransferase / alpha-amylase: treS.
Maltose <=> D-Glucose. Maltose + H2O <=> 2 D-Glucose (R00028, EC 3.2.1.20). Catalysed by alpha-glucosidase: KZO11_00360, KZO11_04390, KZO11_08660.
Maltose <=> alpha,alpha-Trehalose (R01557, EC 5.4.99.16). Catalysed by maltose alpha-D-glucosyltransferase / alpha-amylase: treS.
Maltose <=> D-Glucose. Amylose + n D-Glucose <=> n Maltose (R05196, EC 2.4.1.25). Catalysed by 4-alpha-glucanotransferase: malQ.
Maltose <=> alpha-Maltose 1-phosphate. ATP + Maltose <=> ADP + alpha-Maltose 1-phosphate (R09945, EC 2.7.1.175). Catalysed by maltokinase: KZO11_26520.
4a-Hydroxytetrahydrobiopterin <=> Dihydrobiopterin. 4a-Hydroxytetrahydrobiopterin <=> Dihydrobiopterin + H2O (R04734, EC 4.2.1.96). Catalysed by 4a-hydroxytetrahydrobiopterin dehydratase: KZO11_17145, KZO11_31825.
Naringenin 7-O-beta-D-glucoside <=> Naringin. Naringin + H2O <=> Naringenin 7-O-beta-D-glucoside + beta-L-Rhamnose (R13064, EC 3.2.1.40). Catalysed by alpha-L-rhamnosidase: KZO11_35940.
Naringenin <=> Naringenin 7-O-beta-D-glucoside. Naringenin 7-O-beta-D-glucoside + H2O <=> Naringenin + beta-D-Glucose (R13081, EC 3.2.1.21). Catalysed by beta-glucosidase: KZO11_21100, KZO11_27135; beta-glucosidase: KZO11_12045, KZO11_20640, KZO11_24755, KZO11_27130, KZO11_30195, KZO11_34745, KZO11_35805.
L-2,4-Diaminobutanoate <=> 1,3-Diaminopropane. L-2,4-Diaminobutanoate <=> 1,3-Diaminopropane + CO2 (R07650, EC 4.1.1.86). Catalysed by L-2,4-diaminobutyrate decarboxylase: KZO11_31340.
Ectoine <=> 5-Hydroxyectoine. Ectoine + 2-Oxoglutarate + Oxygen <=> 5-Hydroxyectoine + Succinate + CO2 (R08050, EC 1.14.11.55). Catalysed by ectoine hydroxylase: thpD (KZO11_06870).
(S)-4-Hydroxymandelonitrile <=> Dhurrin. Dhurrin + H2O <=> (S)-4-Hydroxymandelonitrile + beta-D-Glucose (R10035, EC 3.2.1.21). Catalysed by beta-glucosidase: KZO11_21100, KZO11_27135; beta-glucosidase: KZO11_12045, KZO11_20640, KZO11_24755, KZO11_27130, KZO11_30195, KZO11_34745, KZO11_35805.
Sphinganine <=> Dihydroceramide. Dihydroceramide + H2O <=> Fatty acid + Sphinganine (R06518, EC 3.5.1.23). Catalysed by neutral ceramidase: KZO11_01955.
Phytosphingosine <=> Phytoceramide. Phytoceramide + H2O <=> Fatty acid + Phytosphingosine (R06528, EC 3.5.1.23). Catalysed by neutral ceramidase: KZO11_01955.
N-Acylsphingosine <=> Glucosylceramide. Glucosylceramide + H2O <=> D-Glucose + N-Acylsphingosine (R01498, EC 3.2.1.45). Catalysed by glucosylceramidase: KZO11_00215.
Galactosylceramide <=> GM4. Galactosylceramide + N-Acetylneuraminate <=> GM4 + H2O (R04018, EC 3.2.1.18). Catalysed by sialidase-1: KZO11_02850.
Reduced FMN <=> FMN. Reduced FMN + NADP+ <=> FMN + NADPH + H+ (R05706, EC 1.5.1.38). Catalysed by FMN reductase: KZO11_18645.
Reduced FMN <=> Prenylated FMNH2. Dimethylallyl phosphate + Reduced FMN <=> Prenylated FMNH2 + Orthophosphate (R11225, EC 2.5.1.129). Catalysed by flavin prenyltransferase: KZO11_14915.
L-Ribulose 5-phosphate <=> L-Ribulose. ATP + L-Ribulose <=> ADP + L-Ribulose 5-phosphate (R02439, EC 2.7.1.16). Catalysed by L-ribulokinase: araB.
S-(Hydroxymethyl)glutathione <=> S-Formylglutathione. S-(Hydroxymethyl)glutathione + NAD+ <=> S-Formylglutathione + NADH + H+ (R06983, EC 1.1.1.284). Catalysed by S-(hydroxymethyl)glutathione dehydrogenase / alcohol dehydrogenase: KZO11_06000, KZO11_09085, KZO11_09855.
(GalNAc)2 (GlcA)1 (S)2 <=> DWA-2. G12336 + H2O <=> DWA-2 + N-Acetylgalactosamine 4-sulfate (R07825, EC 3.2.1.35). Catalysed by hyaluronoglucosaminidase: KZO11_11190.
D-Galacturonate <=> D-Galactaro-1,5-lactone. D-Galacturonate + NAD+ <=> D-Galactaro-1,5-lactone + NADH + H+ (R10841, EC 1.1.1.203). Catalysed by uronate dehydrogenase: KZO11_06950.
dTDP-3-amino-2,3,6-trideoxy-C-methyl-D-erythro-hexopyranos-4-ulose <=> dTDP-L-4-oxovancosamine (R06628, EC 5.1.3.-). Catalysed by 5-epimerase: KZO11_29595.
5-Oxoproline <=> L-Glutamate. ATP + 5-Oxoproline + 2 H2O <=> ADP + Orthophosphate + L-Glutamate (R00251, EC 3.5.2.9). Catalysed by 5-oxoprolinase (ATP-hydrolysing): KZO11_04465; 5-oxoprolinase (ATP-hydrolysing) subunit A: KZO11_20740.
Propanoate <=> Propanoyl-CoA. ATP + Propanoate + CoA <=> ADP + Orthophosphate + Propanoyl-CoA (R00920, EC 6.2.1.13). Catalysed by acetate---CoA ligase (ADP-forming): KZO11_21670.
Propanoate <=> Propanoyl-CoA. ATP + Propanoate + CoA <=> AMP + Diphosphate + Propanoyl-CoA (R00925, EC 6.2.1.1). Catalysed by acetyl-CoA synthetase: acs, KZO11_30695.
Propanoate <=> Propanoyl phosphate. ATP + Propanoate <=> ADP + Propanoyl phosphate (R01353, EC 2.7.2.1). Catalysed by acetate kinase: KZO11_26460.
D-Tagatose 6-phosphate <=> D-Tagatose 1,6-bisphosphate. D-Tagatose 6-phosphate + ATP <=> D-Tagatose 1,6-bisphosphate + ADP (R03236, EC 2.7.1.11). Catalysed by ATP-dependent phosphofructokinase / diphosphate-dependent phosphofructokinase: KZO11_03555, KZO11_26470.
myo-Inositol 4-phosphate <=> myo-Inositol. myo-Inositol 4-phosphate + H2O <=> myo-Inositol + Orthophosphate (R01186, EC 3.1.3.25). Catalysed by myo-inositol-1(or 4)-monophosphatase: KZO11_09390, KZO11_28750.
Glycerone <=> Glycerone phosphate. Phosphoenolpyruvate + Glycerone <=> Pyruvate + Glycerone phosphate (R01012, EC 2.7.1.121). Catalysed by phosphoenolpyruvate---glycerone phosphotransferase subunit DhaK: dhaK (KZO11_01510); phosphoenolpyruvate---glycerone phosphotransferase subunit DhaL: dhaL (KZO11_01515); phosphoenolpyruvate---glycerone phosphotransferase subunit DhaM: KZO11_01520.
Agmatine <=> N-Carbamoylputrescine. Agmatine + H2O <=> N-Carbamoylputrescine + Ammonia (R01416, EC 3.5.3.12). Catalysed by agmatine deiminase: KZO11_03290, KZO11_03320, KZO11_03350, KZO11_27085.
N-Carbamoylputrescine <=> Putrescine. N-Carbamoylputrescine + H2O <=> Putrescine + CO2 + Ammonia (R01152, EC 3.5.1.53). Catalysed by N-carbamoylputrescine amidase: KZO11_18950.
4-Aminobutyraldehyde <=> 4-Aminobutanoate. 4-Aminobutyraldehyde + NADP+ + H2O <=> 4-Aminobutanoate + NADPH + H+ (R01986, EC 1.2.1.3). Catalysed by aldehyde dehydrogenase (NAD+): KZO11_04680, KZO11_06005, KZO11_09260, KZO11_15580, KZO11_23695.
4-Aminobutyraldehyde <=> 4-Aminobutanoate. 4-Aminobutyraldehyde + NAD+ + H2O <=> 4-Aminobutanoate + NADH + H+ (R02549, EC 1.2.1.3). Catalysed by aldehyde dehydrogenase (NAD+): KZO11_04680, KZO11_06005, KZO11_09260, KZO11_15580, KZO11_23695.
Putrescine <=> N-Acetylputrescine. Acetyl-CoA + Putrescine <=> CoA + N-Acetylputrescine (R01154, EC 2.3.1.57). Catalysed by diamine N-acetyltransferase: KZO11_05950, KZO11_14250.
3,4-Dihydroxymandelaldehyde <=> 3,4-Dihydroxyphenylethyleneglycol. 3,4-Dihydroxyphenylethyleneglycol + NAD+ <=> 3,4-Dihydroxymandelaldehyde + NADH + H+ (R04880, EC 1.1.1.1). Catalysed by S-(hydroxymethyl)glutathione dehydrogenase / alcohol dehydrogenase: KZO11_06000, KZO11_09085, KZO11_09855; alcohol dehydrogenase, propanol-preferring: KZO11_01535.
Creatinine <=> N-Methylhydantoin. Creatinine + H2O <=> N-Methylhydantoin + Ammonia (R02922, EC 3.5.4.21). Catalysed by cytosine/creatinine deaminase: KZO11_22410.
L-Glutamate 5-semialdehyde <=> L-Glutamate. L-Glutamate 5-semialdehyde + NAD+ + H2O <=> L-Glutamate + NADH + H+ (R00245, EC 1.2.1.88). Catalysed by 1-pyrroline-5-carboxylate dehydrogenase: pruA.
D-Galactose <=> D-Tagatose (R13545, EC 5.3.1.4). Catalysed by L-arabinose isomerase: araA.
Raffinose <=> Sucrose. Raffinose + H2O <=> D-Galactose + Sucrose (R01103, EC 3.2.1.22). Catalysed by alpha-galactosidase: KZO11_35790.
Raffinose <=> Melibiose. Raffinose + H2O <=> Melibiose + D-Fructose (R02410, EC 3.2.1.26). Catalysed by beta-fructofuranosidase: KZO11_01660.
Melibiose <=> D-Glucose. Melibiose + H2O <=> D-Galactose + D-Glucose (R01101, EC 3.2.1.22). Catalysed by alpha-galactosidase: KZO11_35790.
Stachyose <=> D-Gal alpha 1->6D-Gal alpha 1->6D-Glucose. Stachyose + H2O <=> D-Gal alpha 1->6D-Gal alpha 1->6D-Glucose + D-Fructose (R03635, EC 3.2.1.26). Catalysed by beta-fructofuranosidase: KZO11_01660.
D-Gal alpha 1->6D-Gal alpha 1->6D-Glucose <=> D-Galactose. D-Gal alpha 1->6D-Gal alpha 1->6D-Glucose + H2O <=> D-Galactose + Melibiose (R05549, EC 3.2.1.22). Catalysed by alpha-galactosidase: KZO11_35790.
Raffinose <=> Stachyose. Stachyose + H2O <=> Raffinose + D-Galactose (R03634, EC 3.2.1.22). Catalysed by alpha-galactosidase: KZO11_35790.
sn-Glycerol 3-phosphate <=> Glycerol. sn-Glycerol 3-phosphate + H2O <=> Glycerol + Orthophosphate (R00841, EC 3.1.3.21). Catalysed by glycerol-1-phosphatase: KZO11_06450.
sn-Glycerol 3-phosphate <=> Glycerone phosphate. sn-Glycerol 3-phosphate + NAD+ <=> Glycerone phosphate + NADH + H+ (R00842, EC 1.1.1.94). Catalysed by glycerol-3-phosphate dehydrogenase (NAD(P)+): KZO11_27445.
sn-Glycerol 3-phosphate <=> Glycerone phosphate. sn-Glycerol 3-phosphate + NADP+ <=> Glycerone phosphate + NADPH + H+ (R00844, EC 1.1.1.94). Catalysed by glycerol-3-phosphate dehydrogenase (NAD(P)+): KZO11_27445.
sn-Glycerol 3-phosphate <=> Glycerol. ATP + Glycerol <=> ADP + sn-Glycerol 3-phosphate (R00847, EC 2.7.1.30). Catalysed by glycerol kinase: glpK (KZO11_02895), glpK (KZO11_05715).
sn-Glycerol 3-phosphate <=> Glycerone phosphate. sn-Glycerol 3-phosphate + FAD <=> Glycerone phosphate + FADH2 (R00848, EC 1.1.5.3). Catalysed by glycerol-3-phosphate dehydrogenase: KZO11_05720, KZO11_23065.
1,2-Diacyl-sn-glycerol <=> Phosphatidate. ATP + 1,2-Diacyl-sn-glycerol <=> ADP + Phosphatidate (R02240, EC 2.7.1.107). Catalysed by diacylglycerol kinase (ATP): KZO11_05575.
N-Acetyl-D-glucosamine 6-phosphate <=> D-Glucosamine 6-phosphate. N-Acetyl-D-glucosamine 6-phosphate + H2O <=> D-Glucosamine 6-phosphate + Acetate (R02059, EC 3.5.1.25). Catalysed by N-acetylglucosamine-6-phosphate deacetylase: nagA (KZO11_15665).
N-Acetyl-D-glucosamine 6-phosphate <=> N-Acetyl-D-mannosamine 6-phosphate (R02087, EC 5.1.3.9). Catalysed by N-acylglucosamine-6-phosphate 2-epimerase: KZO11_02830.
N-Acetyl-D-glucosamine 6-phosphate <=> N-Acetylmuramic acid 6-phosphate. (R)-Lactate + N-Acetyl-D-glucosamine 6-phosphate <=> N-Acetylmuramic acid 6-phosphate + H2O (R08555, EC 4.2.1.126). Catalysed by N-acetylmuramic acid 6-phosphate etherase: murQ (KZO11_20705).
cis-4-Hydroxy-D-proline <=> 1-Pyrroline-4-hydroxy-2-carboxylate. cis-4-Hydroxy-D-proline + Oxygen <=> 1-Pyrroline-4-hydroxy-2-carboxylate + Hydrogen peroxide (R04221, EC 1.4.3.3). Catalysed by D-amino-acid oxidase: KZO11_32750.
1-Aminocyclopropane-1-carboxylate <=> 2-Oxobutanoate. 1-Aminocyclopropane-1-carboxylate + H2O <=> 2-Oxobutanoate + Ammonia (R00997, EC 3.5.99.7). Catalysed by 1-aminocyclopropane-1-carboxylate deaminase: KZO11_22180.
Phytic acid <=> D-myo-Inositol 1,2,4,5,6-pentakisphosphate. Phytic acid + H2O <=> D-myo-Inositol 1,2,4,5,6-pentakisphosphate + Orthophosphate (R03371, EC 3.1.3.8). Catalysed by 3-phytase: KZO11_21445.
Lactosylceramide <=> Globotriaosylceramide. H2O + Globotriaosylceramide <=> D-Galactose + Lactosylceramide (R05961, EC 3.2.1.22). Catalysed by alpha-galactosidase: KZO11_35790.
Globotriaosylceramide <=> Globoside. H2O + Globoside <=> N-Acetyl-D-galactosamine + Globotriaosylceramide (R05963, EC 3.2.1.52). Catalysed by hexosaminidase: KZO11_12875, KZO11_23405, KZO11_30770.
GM3 <=> GM2. GM2 + H2O <=> GM3 + N-Acetyl-D-galactosamine (R06004, EC 3.2.1.52). Catalysed by hexosaminidase: KZO11_12875, KZO11_23405, KZO11_30770.
Pectate <=> 4-(4-Deoxy-alpha-D-gluc-4-enuronosyl)-D-galacturonate. Pectate <=> 4-(4-Deoxy-alpha-D-gluc-4-enuronosyl)-D-galacturonate + Pectate (R02361, EC 4.2.2.2). Catalysed by pectate lyase: KZO11_37470, KZO11_37475.
CDP-diacylglycerol <=> Phosphatidylglycerophosphate. CDP-diacylglycerol + sn-Glycerol 3-phosphate <=> CMP + Phosphatidylglycerophosphate (R01801, EC 2.7.8.5). Catalysed by CDP-diacylglycerol---glycerol-3-phosphate 3-phosphatidyltransferase: pgsA (KZO11_28270).
CDP-diacylglycerol + Phosphatidylglycerol <=> Cardiolipin. Phosphatidylglycerol + CDP-diacylglycerol <=> Cardiolipin + CMP (R02030, EC 2.7.8.41). Catalysed by cardiolipin synthase (CMP-forming): KZO11_04350.
D-Glucose 6-phosphate <=> D-Glucose. ATP + D-Glucose <=> ADP + D-Glucose 6-phosphate (R00299, EC 2.7.1.2). Catalysed by glucokinase: KZO11_02230, KZO11_02835, KZO11_08195, KZO11_15660, KZO11_31005.
D-Glucose 6-phosphate <=> D-Fructose 6-phosphate (R00771, EC 5.3.1.9). Catalysed by glucose-6-phosphate isomerase: pgi; glucose/mannose-6-phosphate isomerase: KZO11_29700.
D-Glucose 6-phosphate <=> 1D-myo-Inositol 3-phosphate (R07324, EC 5.5.1.4). Catalysed by myo-inositol-1-phosphate synthase: KZO11_18020, KZO11_31945, KZO11_35700.
D-Ornithine <=> 5-Amino-2-oxopentanoic acid. D-Ornithine + H2O + Oxygen <=> 5-Amino-2-oxopentanoic acid + Ammonia + Hydrogen peroxide (R02457, EC 1.4.3.3). Catalysed by D-amino-acid oxidase: KZO11_32750.
D-Ornithine <=> D-Arginine. D-Arginine + H2O <=> D-Ornithine + Urea (R02458, EC 3.5.3.10). Catalysed by guanidinobutyrase / D-arginase: speB (KZO11_11680).
Lactosylceramide sulfate <=> Gangliotriaosylceramide-II3 sulfate. Gangliotriaosylceramide-II3 sulfate + H2O <=> Lactosylceramide sulfate + N-Acetyl-D-galactosamine (R12963, EC 3.2.1.52). Catalysed by hexosaminidase: KZO11_12875, KZO11_23405, KZO11_30770.
Glutathione <=> Cys-Gly. Glutathione + H2O <=> Cys-Gly + L-Glutamate (R00494, EC 3.4.19.13). Catalysed by gamma-glutamyltranspeptidase / glutathione hydrolase: ggt (KZO11_31130).
Cys-Gly <=> Glycine + L-Cysteine. Cys-Gly + H2O <=> L-Cysteine + Glycine (R00899, EC 3.4.11.1, 3.4.11.2). Catalysed by leucyl aminopeptidase: KZO11_08430; aminopeptidase N: pepN (KZO11_07520), pepN (KZO11_11130), pepN (KZO11_11150).
Glutathione <=> (5-L-Glutamyl)-L-amino acid. Glutathione + L-Amino acid <=> Cys-Gly + (5-L-Glutamyl)-L-amino acid (R01262, EC 2.3.2.2). Catalysed by gamma-glutamyltranspeptidase / glutathione hydrolase: ggt.
R-S-Glutathione <=> R-S-Cysteinylglycine. R-S-Glutathione + H2O <=> R-S-Cysteinylglycine + L-Glutamate (R03916, EC 2.3.2.2). Catalysed by gamma-glutamyltranspeptidase / glutathione hydrolase: ggt.
R-S-Cysteinylglycine <=> S-Substituted L-cysteine. R-S-Cysteinylglycine + H2O <=> S-Substituted L-cysteine + Glycine (R04951, EC 3.4.11.1, 3.4.11.2). Catalysed by leucyl aminopeptidase: KZO11_08430; aminopeptidase N: pepN.
Glutathione disulfide <=> Glutathione. Hydrogen peroxide + 2 Glutathione <=> Glutathione disulfide + 2 H2O (R00274, EC 1.11.1.9). Catalysed by glutathione peroxidase: KZO11_03525.
L-Fuculose 1-phosphate <=> Glycerone phosphate. L-Fuculose 1-phosphate <=> Glycerone phosphate + (S)-Lactaldehyde (R02262, EC 4.1.2.17). Catalysed by L-fuculose-phosphate aldolase: KZO11_06790.
L-Fucose <=> L-Fucono-1,5-lactone. L-Fucose + NAD+ <=> L-Fucono-1,5-lactone + NADH + H+ (R08926, EC 1.1.1.122). Catalysed by D-threo-aldose 1-dehydrogenase: KZO11_03065.
L-Fucono-1,5-lactone <=> L-Fuconate. L-Fucono-1,5-lactone + H2O <=> L-Fuconate (R10689, EC 3.1.1.120). Catalysed by L-fucono-1,5-lactonase: KZO11_03075.
Nitroalkane <=> Nitrite. Ethylnitronate + Oxygen + Reduced FMN <=> Acetaldehyde + Nitrite + FMN + H2O (R00025, EC 1.13.12.16). Catalysed by nitronate monooxygenase: KZO11_10585.
Peptide <=> L-Proline. Peptide + H2O <=> L-Proline + Peptide (R00135, EC 3.4.11.5). Catalysed by proline iminopeptidase: pip (KZO11_20925).
4-Hydroxy-2-oxoglutarate <=> Glyoxylate. 4-Hydroxy-2-oxoglutarate <=> Pyruvate + Glyoxylate (R00470, EC 4.1.3.42). Catalysed by 2-dehydro-3-deoxyphosphogluconate aldolase / (4S)-4-hydroxy-2-oxoglutarate aldolase: eda.
L-Asparagine <=> L-Aspartate. ATP + L-Aspartate + L-Glutamine + H2O <=> AMP + Diphosphate + L-Asparagine + L-Glutamate (R00578, EC 6.3.5.4). Catalysed by asparagine synthase (glutamine-hydrolysing): KZO11_08725, asnB (KZO11_35660).
ITP <=> IMP. ITP + H2O <=> IMP + Diphosphate (R00720, EC 3.6.1.66). Catalysed by XTP/dITP diphosphohydrolase: rdgB.
ITP <=> IDP. ATP + IDP <=> ADP + ITP (R00722, EC 2.7.4.6). Catalysed by nucleoside-diphosphate kinase: ndk.
Ethanol <=> Acetaldehyde. Ethanol + NADP+ <=> Acetaldehyde + NADPH + H+ (R00746, EC 1.1.1.2). Catalysed by alcohol dehydrogenase (NADP+): KZO11_00290.
Ethanol <=> Acetaldehyde. Ethanol + NAD+ <=> Acetaldehyde + NADH + H+ (R00754, EC 1.1.1.1). Catalysed by S-(hydroxymethyl)glutathione dehydrogenase / alcohol dehydrogenase: KZO11_06000, KZO11_09085, KZO11_09855; alcohol dehydrogenase, propanol-preferring: KZO11_01535.
Dolichyl phosphate D-mannose <=> GDP-mannose + Dolichyl phosphate. GDP-mannose + Dolichyl phosphate <=> GDP + Dolichyl phosphate D-mannose (R01009, EC 2.4.1.83). Catalysed by dolichol-phosphate mannosyltransferase: KZO11_04525.
D-Ribose <=> D-Ribose 5-phosphate. ATP + D-Ribose <=> ADP + D-Ribose 5-phosphate (R01051, EC 2.7.1.15). Catalysed by ribokinase: rbsK (KZO11_07690), KZO11_32140.
Butanal <=> Butanoyl-CoA. Butanal + CoA + NAD+ <=> Butanoyl-CoA + NADH + H+ (R01172, EC 1.2.1.10). Catalysed by acetaldehyde dehydrogenase: KZO11_33880, KZO11_35845.
O-Acetyl-L-homoserine <=> L-Homocysteine. O-Acetyl-L-homoserine + Hydrogen sulfide <=> L-Homocysteine + Acetate (R01287, EC 2.5.1.49). Catalysed by O-acetylhomoserine (thiol)-lyase: KZO11_01585.
5-Methylcytosine <=> Thymine. 5-Methylcytosine + H2O <=> Thymine + Ammonia (R01411, EC 3.5.4.1). Catalysed by cytosine/creatinine deaminase: KZO11_22410.
D-Xylose <=> D-Xylulose (R01432, EC 5.3.1.5). Catalysed by xylose isomerase: xylA.
Cob(I)alamin <=> Cobamide coenzyme. ATP + Cob(I)alamin <=> Triphosphate + Cobamide coenzyme (R01492, EC 2.5.1.17). Catalysed by cob(I)alamin adenosyltransferase: KZO11_26245; cob(I)alamin adenosyltransferase: cobO.
